A KEGG organism pathway
Organism: Escherichia coli K-12 BW2952 (Prokaryotes > Bacteria > Enterobacteria > Escherichia)
Genes are placed on KEGG's reference pathway by orthology. The organism may not use every step.

## Reaction sequence 1 (genes listed for only part of it)
1) L-Aspartate => 4-Phospho-L-aspartate. ATP + L-Aspartate <=> ADP + 4-Phospho-L-aspartate (R00480, EC 2.7.2.4). Catalysed by aspartate kinase: lysC (BWG_3680); bifunctional aspartokinase / homoserine dehydrogenase 1: thrA (BWG_0002); bifunctional aspartokinase / homoserine dehydrogenase 2: metL (BWG_3609).
2) 4-Phospho-L-aspartate => L-Aspartate 4-semialdehyde. L-Aspartate 4-semialdehyde + Orthophosphate + NADP+ <=> 4-Phospho-L-aspartate + NADPH + H+ (R02291, EC 1.2.1.11). Catalysed by aspartate-semialdehyde dehydrogenase: asd (BWG_3125).
3) L-Aspartate 4-semialdehyde <=> L-Homoserine. L-Homoserine + NAD+ <=> L-Aspartate 4-semialdehyde + NADH + H+ (R01773, EC 1.1.1.3). Catalysed by bifunctional aspartokinase / homoserine dehydrogenase 1: thrA; bifunctional aspartokinase / homoserine dehydrogenase 2: metL. Alternatively: L-Homoserine + NADP+ <=> L-Aspartate 4-semialdehyde + NADPH + H+ (R01775, EC 1.1.1.3). Catalysed by bifunctional aspartokinase / homoserine dehydrogenase 1: thrA; bifunctional aspartokinase / homoserine dehydrogenase 2: metL.
4) L-Homoserine <=> O-Succinyl-L-homoserine. Succinyl-CoA + L-Homoserine <=> CoA + O-Succinyl-L-homoserine (R01777, EC 2.3.1.46). Catalysed by homoserine O-succinyltransferase/O-acetyltransferase: metA (BWG_3669).
5) O-Succinyl-L-homoserine => L-Cystathionine. O-Succinyl-L-homoserine + L-Cysteine <=> L-Cystathionine + Succinate (R03260, EC 2.5.1.48). Catalysed by cystathionine gamma-synthase: metB (BWG_3608).
6) From the product of step 3: L-Homoserine => O-Phospho-L-homoserine. ATP + L-Homoserine <=> ADP + O-Phospho-L-homoserine (R01771, EC 2.7.1.39). Catalysed by homoserine kinase: thrB (BWG_0003).
7) O-Phospho-L-homoserine => L-Cystathionine. Reaction R13363. No gene is listed for this step.
8) L-Cystathionine => L-Homocysteine. L-Cystathionine + H2O <=> L-Homocysteine + Ammonia + Pyruvate (R01286, EC 4.4.1.13). Catalysed by cysteine-S-conjugate beta-lyase: metC (BWG_2722); cysteine-S-conjugate beta-lyase: malY (BWG_1436).
9) L-Homocysteine => L-Methionine. 5-Methyltetrahydrofolate + L-Homocysteine <=> Tetrahydrofolate + L-Methionine (R00946, EC 2.1.1.13). Catalysed by 5-methyltetrahydrofolate--homocysteine methyltransferase: metH (BWG_3675). Alternatively: 5-Methyltetrahydropteroyltri-L-glutamate + L-Homocysteine <=> Tetrahydropteroyltri-L-glutamate + L-Methionine (R04405, EC 2.1.1.14). Catalysed by 5-methyltetrahydropteroyltriglutamate--homocysteine methyltransferase: metE (BWG_3507).

## Reaction sequence 2
1) L-Serine <=> O-Acetyl-L-serine. L-Serine + Acetyl-CoA <=> O-Acetyl-L-serine + CoA (R00586, EC 2.3.1.30). Catalysed by serine O-acetyltransferase: cysE (BWG_3298).
2) O-Acetyl-L-serine + Hydrogen sulfide => L-Cysteine. O-Acetyl-L-serine + Hydrogen sulfide <=> L-Cysteine + Acetate (R00897, EC 2.5.1.47). Catalysed by cysteine synthase: cysK (BWG_2176).

## Reaction sequence 3 (genes listed for only part of it)
1) L-Methionine => S-Adenosyl-L-methionine. Orthophosphate + Diphosphate + S-Adenosyl-L-methionine <=> ATP + L-Methionine + H2O (R00177, EC 2.5.1.6). Catalysed by S-adenosylmethionine synthetase: metK (BWG_2664).
2) S-Adenosyl-L-methionine => S-Adenosyl-L-homocysteine. Reaction R10404. No gene is listed for this step.
3) S-Adenosyl-L-homocysteine => S-Ribosyl-L-homocysteine. S-Adenosyl-L-homocysteine + H2O <=> S-Ribosyl-L-homocysteine + Adenine (R00194, EC 3.2.2.9). Catalysed by adenosylhomocysteine nucleosidase: mtn (BWG_0152).
4) S-Ribosyl-L-homocysteine => L-Homocysteine. S-Ribosyl-L-homocysteine <=> (S)-4,5-Dihydroxypentane-2,3-dione + L-Homocysteine (R01291, EC 4.4.1.21). Catalysed by S-ribosylhomocysteine lyase: luxS (BWG_2428).
5) L-Homocysteine => L-Cystathionine. Reaction R10305. No gene is listed for this step.
6) L-Cystathionine <=> L-Cysteine. Reaction R01001. No gene is listed for this step.

## Further reactions
* S-Adenosyl-L-methionine => S-Adenosylmethioninamine. S-Adenosyl-L-methionine + H+ <=> S-Adenosylmethioninamine + CO2 (R00178, EC 4.1.1.50). Catalysed by S-adenosylmethionine decarboxylase: speD (BWG_0113).
* S-Adenosylmethioninamine => 5'-Methylthioadenosine. S-Adenosylmethioninamine + Putrescine <=> 5'-Methylthioadenosine + Spermidine (R01920, EC 2.5.1.16). Catalysed by spermidine synthase: speE (BWG_0114).
* 5'-Methylthioadenosine => 5-Methylthio-D-ribose. 5'-Methylthioadenosine + H2O <=> Adenine + 5-Methylthio-D-ribose (R01401, EC 3.2.2.9). Catalysed by adenosylhomocysteine nucleosidase: mtn.
* 5'-Methylthioadenosine => S-Methyl-5-thio-D-ribose 1-phosphate. 5'-Methylthioadenosine + Orthophosphate <=> Adenine + S-Methyl-5-thio-D-ribose 1-phosphate (R01402, EC 2.4.2.28). Catalysed by purine-nucleoside/S-methyl-5'-thioadenosine phosphorylase / adenosine deaminase: yfiH (BWG_2353).
* 4-Methylthio-2-oxobutanoic acid => L-Methionine. 4-Methylthio-2-oxobutanoic acid + L-Glutamate <=> L-Methionine + 2-Oxoglutarate (R07396, EC 2.6.1.57). Catalysed by aromatic-amino-acid transaminase: tyrB (BWG_3767).
* S-Adenosyl-L-methionine => S-Adenosyl-L-homocysteine. S-Adenosyl-L-methionine + DNA cytosine <=> S-Adenosyl-L-homocysteine + 5-Methylcytosine in DNA (R04858, EC 2.1.1.37). Catalysed by DNA (cytosine-5)-methyltransferase 1: dcm (BWG_1765).
* L-Homoserine => O-Acetyl-L-homoserine. Acetyl-CoA + L-Homoserine <=> CoA + O-Acetyl-L-homoserine (R01776, EC 2.3.1.31). Catalysed by homoserine O-succinyltransferase/O-acetyltransferase: metA.
* O-Acetyl-L-homoserine => L-Homocysteine. O-Acetyl-L-homoserine + Thiosulfate + Thioredoxin + H+ <=> L-Homocysteine + Sulfite + Thioredoxin disulfide + Acetate (R02026). Catalysed by cystathionine gamma-synthase: metB.
* O-Acetyl-L-homoserine => L-Cystathionine. O-Acetyl-L-homoserine + L-Cysteine <=> L-Cystathionine + Acetate (R03217, EC 2.5.1.48). Catalysed by cystathionine gamma-synthase: metB.
* O-Succinyl-L-homoserine => 2-Oxobutanoate. O-Succinyl-L-homoserine + H2O <=> 2-Oxobutanoate + Succinate + Ammonia (R00999, EC 2.5.1.48). Catalysed by cystathionine gamma-synthase: metB.
* 2-Oxobutanoate <=> (S)-2-Aminobutanoate. (S)-2-Aminobutanoate + 2-Oxoglutarate <=> 2-Oxobutanoate + L-Glutamate (R10991, EC 2.6.1.42). Catalysed by branched-chain amino acid aminotransferase: ilvE (BWG_3455).
* (S)-2-Aminobutanoate => gamma-L-Glutamyl-L-2-aminobutyrate. ATP + L-Glutamate + (S)-2-Aminobutanoate <=> ADP + Orthophosphate + gamma-L-Glutamyl-L-2-aminobutyrate (R10993, EC 6.3.2.2). Catalysed by glutamate---cysteine ligase: gshA (BWG_2429).
* gamma-L-Glutamyl-L-2-aminobutyrate => Ophthalmate. ATP + gamma-L-Glutamyl-L-2-aminobutyrate + Glycine <=> ADP + Orthophosphate + Ophthalmate (R10994, EC 6.3.2.3). Catalysed by glutathione synthase: gshB (BWG_2669).
* O-Succinyl-L-homoserine => L-Homocysteine. O-Succinyl-L-homoserine + Hydrogen sulfide <=> L-Homocysteine + Succinate (R01288, EC 2.5.1.48). Catalysed by cystathionine gamma-synthase: metB.
* L-Cysteine <=> Pyruvate. L-Cysteine + H2O <=> Hydrogen sulfide + Pyruvate + Ammonia (R00782, EC 4.4.1.13). Catalysed by cysteine-S-conjugate beta-lyase: metC; cysteine-S-conjugate beta-lyase: malY.
* 3-Sulfino-L-alanine => 3-Sulfinylpyruvate. 3-Sulfino-L-alanine + 2-Oxoglutarate <=> 3-Sulfinylpyruvate + L-Glutamate (R02619, EC 2.6.1.1). Catalysed by aspartate aminotransferase: aspC (BWG_0780).
* Mercaptopyruvate => Pyruvate. Mercaptopyruvate + Thioredoxin <=> Hydrogen sulfide + Pyruvate + Thioredoxin disulfide (R03105, EC 2.8.1.2). Catalysed by thiosulfate/3-mercaptopyruvate sulfurtransferase: sseA (BWG_2285).
* L-Cysteine <=> Mercaptopyruvate. L-Cysteine + 2-Oxoglutarate <=> Mercaptopyruvate + Glutamate (R00896, EC 2.6.1.1). Catalysed by aspartate aminotransferase: aspC.
* L-Cysteate <=> 3-Sulfopyruvate. L-Cysteate + 2-Oxoglutarate <=> 3-Sulfopyruvate + L-Glutamate (R02433, EC 2.6.1.1). Catalysed by aspartate aminotransferase: aspC.
* L-Cysteine <=> D-Cysteine (R00903, EC 5.1.1.10). Catalysed by amino-acid racemase: ygeA (BWG_2576).
* D-Cysteine => Pyruvate. D-Cysteine + H2O <=> Hydrogen sulfide + Ammonia + Pyruvate (R01874, EC 4.4.1.15). Catalysed by D-cysteine desulfhydrase: dcyD (BWG_1728).
* L-Cystine => Thiocysteine. L-Cystine + H2O <=> Pyruvate + Ammonia + Thiocysteine (R02408, EC 4.4.1.13). Catalysed by cysteine-S-conjugate beta-lyase: metC; cysteine-S-conjugate beta-lyase: malY.
* L-Serine => Dehydroalanine. L-Serine <=> Dehydroalanine + H2O (R00590, EC 4.3.1.17). Catalysed by L-serine dehydratase: sdaB (BWG_2535), tdcG (BWG_2820), sdaA (BWG_1627).
* O-Phospho-L-serine <=> 3-Phosphonooxypyruvate. O-Phospho-L-serine + 2-Oxoglutarate <=> 3-Phosphonooxypyruvate + L-Glutamate (R04173, EC 2.6.1.52). Catalysed by phosphoserine aminotransferase: serC (BWG_0759).
* 3-Phosphonooxypyruvate <=> 3-Phospho-D-glycerate. 3-Phospho-D-glycerate + NAD+ <=> 3-Phosphonooxypyruvate + NADH + H+ (R01513, EC 1.1.1.95). Catalysed by D-3-phosphoglycerate dehydrogenase / 2-oxoglutarate reductase: serA (BWG_2637).
* O-Phospho-L-serine => L-Cysteine. O-Phospho-L-serine + Hydrogen sulfide <=> L-Cysteine + Orthophosphate (R07274, EC 2.5.1.47). Catalysed by cysteine synthase: cysK.
* O-Acetyl-L-serine => S-Sulfo-L-cysteine. O-Acetyl-L-serine + Thiosulfate <=> S-Sulfo-L-cysteine + Acetate (R03132, EC 2.5.1.144). Catalysed by S-sulfo-L-cysteine synthase (O-acetyl-L-serine-dependent): cysM (BWG_2183).
* L-Methionine S-oxide => L-Methionine. L-Methionine + Thioredoxin disulfide + H2O <=> L-Methionine S-oxide + Thioredoxin (R02025, EC 1.8.4.14). Catalysed by L-methionine (R)-S-oxide reductase: yebR (BWG_1646).
* (2R)-3-Sulfolactate <=> 3-Sulfopyruvate. (2R)-3-Sulfolactate + NAD+ <=> 3-Sulfopyruvate + NADH + H+ (R07136, EC 1.1.1.37). Catalysed by malate dehydrogenase: mdh (BWG_2937).

## Compounds on the reference map, across all species
S-Adenosyl-L-methionine; S-Adenosyl-L-homocysteine; Pyruvate; L-Alanine; L-Aspartate; Glutathione; Sulfate; L-Serine; L-Methionine; Sulfite; L-Cysteine; 2-Oxobutanoate; L-Homocysteine; 5'-Methylthioadenosine; L-Homoserine; Hydrogen sulfide; Thiosulfate; Methanethiol; L-Aspartate 4-semialdehyde; L-Cystine; L-Cysteate; 3-Sulfino-L-alanine; D-Cysteine; Mercaptopyruvate; O-Acetyl-L-serine; O-Phospho-L-serine; O-Acetyl-L-homoserine; O-Succinyl-L-homoserine; S-Adenosylmethioninamine; 4-Methylthio-2-oxobutanoic acid; 1-Aminocyclopropane-1-carboxylate; L-Homocystine; Thiocysteine; Dehydroalanine; L-Cystathionine; L-Methionine S-oxide; 4-Phospho-L-aspartate; 5-Methylthio-D-ribose; N-Formylmethionine; S-Ribosyl-L-homocysteine; S-Methyl-5-thio-D-ribose 1-phosphate; S-Methyl-5-thio-D-ribulose 1-phosphate; Aminoacyl-L-methionine; S-Glutathionyl-L-cysteine; 3-Sulfinylpyruvate; 3-Sulfopyruvate; 3-Mercaptolactate; S-Sulfo-L-cysteine; Ethylene; 3-(Methylthio)propanoate; Sulfur dioxide; HSO3-; (S)-3-Sulfolactate; (2R)-3-Sulfolactate; 1,2-Dihydroxy-5-(methylthio)pent-1-en-3-one; 2,3-Diketo-5-methylthiopentyl-1-phosphate; 2-Hydroxy-3-keto-5-methylthiopentenyl-1-phosphate

This pathway is Cysteine and methionine metabolism - Escherichia coli K-12 BW2952.
KEGG pathway ebw00270
Class: Metabolism > Amino acid metabolism

Cysteine and methionine are sulfur-containing amino acids. Cysteine is synthesized from serine through different pathways in different organism groups. In bacteria and plants, cysteine is converted from serine (via acetylserine) by transfer of hydrogen sulfide. In animals, methionine-derived homocysteine is used as sulfur source and its condensation product with serine (cystathionine) is converted to cysteine. Cysteine is metabolized to pyruvate in multiple routes. Methionine is an essential amino acid, which animals cannot synthesize. In bacteria and plants, methionine is synthesized from aspartate. S-Adenosylmethionine (SAM), synthesized from methionine and ATP, is a methyl group donor in many important transfer reactions including DNA methylation for regulation of gene expression. SAM may also be used to regenerate methionine in the methionine salvage pathway.

## Modules complete in this genome
* Cysteine biosynthesis, serine => cysteine (M00021)
* Methionine biosynthesis, aspartate => homoserine => methionine (M00017)
